Biosynthesis of amino acids - Brachyspira intermedia
KEGG pathway bip01230
Organism: Brachyspira intermedia (Prokaryotes > Bacteria > Spirochaetota > Brachyspira)
The steps and any description are KEGG's general ones. This genome's genes are matched to them by orthology.
Class: Pathway map

This map presents a modular architecture of the biosynthesis pathways of twenty amino acids, which may be viewed as consisting of the core part and its extensions. The core part is the KEGG module for conversion of three-carbon compounds from glyceraldehyde-3P to pyruvate, together with the pathways around serine and glycine. This KEGG module is the most conserved one in the KEGG MODULE database and is found in almost all the completely sequenced genomes. The extensions are the pathways containing the reaction modules RM001, RM033, RM032, and RM002 for biosynthesis of branched-chain amino acids (left) and basic amino acids (bottom), and the pathways for biosynthesis of histidine and aromatic amino acids (top right). It is interesting to note that the so-called essential amino acids that cannot be synthesized in human and other organisms generally appear in these extensions. Furthermore, the bottom extension of basic amino acids appears to be most divergent containing multiple pathways for lysine biosynthesis and multiple gene sets for arginine biosynthesis.

[Histidine biosynthesis, PRPP => histidine (module M00026, complete in this genome)]
(1) 5-Phospho-alpha-D-ribose 1-diphosphate => 1-(5-Phospho-D-ribosyl)-ATP. 1-(5-Phospho-D-ribosyl)-ATP + Diphosphate <=> ATP + 5-Phospho-alpha-D-ribose 1-diphosphate (R01071, EC 2.4.2.17). Catalysed by ATP phosphoribosyltransferase: hisG (Bint_2345); ATP phosphoribosyltransferase regulatory subunit: hisZ (Bint_2343).
(2) 1-(5-Phospho-D-ribosyl)-ATP => Phosphoribosyl-AMP. 1-(5-Phospho-D-ribosyl)-ATP + H2O <=> Phosphoribosyl-AMP + Diphosphate (R04035, EC 3.6.1.31). Catalysed by phosphoribosyl-AMP cyclohydrolase / phosphoribosyl-ATP pyrophosphohydrolase: hisI (Bint_2554).
(3) Phosphoribosyl-AMP => 5-(5-Phospho-D-ribosylaminoformimino)-1-(5-phosphoribosyl)-imidazole-4-carboxamide. Phosphoribosyl-AMP + H2O <=> 5-(5-Phospho-D-ribosylaminoformimino)-1-(5-phosphoribosyl)-imidazole-4-carboxamide (R04037, EC 3.5.4.19). Catalysed by phosphoribosyl-AMP cyclohydrolase / phosphoribosyl-ATP pyrophosphohydrolase: hisI.
(4) 5-(5-Phospho-D-ribosylaminoformimino)-1-(5-phosphoribosyl)-imidazole-4-carboxamide <=> N-(5'-Phospho-D-1'-ribulosylformimino)-5-amino-1-(5''-phospho-D-ribosyl)-4-imidazolecarboxamide (R04640, EC 5.3.1.16). Catalysed by phosphoribosylformimino-5-aminoimidazole carboxamide ribotide isomerase: hisA (Bint_2414).
(5) N-(5'-Phospho-D-1'-ribulosylformimino)-5-amino-1-(5''-phospho-D-ribosyl)-4-imidazolecarboxamide => D-erythro-1-(Imidazol-4-yl)glycerol 3-phosphate. N-(5'-Phospho-D-1'-ribulosylformimino)-5-amino-1-(5''-phospho-D-ribosyl)-4-imidazolecarboxamide + L-Glutamine <=> D-erythro-1-(Imidazol-4-yl)glycerol 3-phosphate + 1-(5'-Phosphoribosyl)-5-amino-4-imidazolecarboxamide + L-Glutamate (R04558, EC 4.3.2.10). Catalysed by imidazole glycerol-phosphate synthase subunit HisF: hisF (Bint_2899); imidazole glycerol-phosphate synthase subunit HisH: hisH (Bint_0384).
(6) D-erythro-1-(Imidazol-4-yl)glycerol 3-phosphate => 3-(Imidazol-4-yl)-2-oxopropyl phosphate. D-erythro-1-(Imidazol-4-yl)glycerol 3-phosphate <=> 3-(Imidazol-4-yl)-2-oxopropyl phosphate + H2O (R03457, EC 4.2.1.19). Catalysed by imidazoleglycerol-phosphate dehydratase: hisB (Bint_0385).
(7) 3-(Imidazol-4-yl)-2-oxopropyl phosphate => L-Histidinol phosphate. L-Histidinol phosphate + 2-Oxoglutarate <=> 3-(Imidazol-4-yl)-2-oxopropyl phosphate + L-Glutamate (R03243, EC 2.6.1.9). Catalysed by histidinol-phosphate aminotransferase: Bint_2630, hisC (Bint_2891).
(8) L-Histidinol phosphate => L-Histidinol. L-Histidinol phosphate + H2O <=> L-Histidinol + Orthophosphate (R03013, EC 3.1.3.15). Catalysed by histidinol-phosphatase (PHP family): Bint_0224, Bint_1989.
(9) L-Histidinol => L-Histidinal. L-Histidinol + NAD+ <=> L-Histidinal + NADH + H+ (R03012, EC 1.1.1.23). Catalysed by histidinol dehydrogenase: hisD (Bint_2346).
(10) L-Histidinal => L-Histidine. L-Histidinal + H2O + NAD+ <=> L-Histidine + NADH + H+ (R01163, EC 1.1.1.23). Catalysed by histidinol dehydrogenase: hisD.

[Glycolysis, core module involving three-carbon compounds (module M00002, complete in this genome)]
(1) Glycerone phosphate <=> D-Glyceraldehyde 3-phosphate. D-Glyceraldehyde 3-phosphate <=> Glycerone phosphate (R01015, EC 5.3.1.1). Catalysed by triosephosphate isomerase (TIM): tpiA (Bint_0610).
(2) D-Glyceraldehyde 3-phosphate <=> 3-Phospho-D-glyceroyl phosphate. D-Glyceraldehyde 3-phosphate + Orthophosphate + NAD+ <=> 3-Phospho-D-glyceroyl phosphate + NADH + H+ (R01061, EC 1.2.1.12). Catalysed by glyceraldehyde 3-phosphate dehydrogenase (phosphorylating): Bint_2868.
(3) 3-Phospho-D-glyceroyl phosphate <=> 3-Phospho-D-glycerate. ATP + 3-Phospho-D-glycerate <=> ADP + 3-Phospho-D-glyceroyl phosphate (R01512, EC 2.7.2.3). Catalysed by phosphoglycerate kinase: pgk (Bint_2869).
(4) 3-Phospho-D-glycerate <=> 2-Phospho-D-glycerate. 2-Phospho-D-glycerate <=> 3-Phospho-D-glycerate (R01518, EC 5.4.2.11). Catalysed by 2,3-bisphosphoglycerate-dependent phosphoglycerate mutase: Bint_2822.
(5) 2-Phospho-D-glycerate <=> Phosphoenolpyruvate. 2-Phospho-D-glycerate <=> Phosphoenolpyruvate + H2O (R00658, EC 4.2.1.11). Catalysed by enolase 1/2/3: eno (Bint_2816).
(6) Phosphoenolpyruvate => Pyruvate. ATP + Pyruvate <=> ADP + Phosphoenolpyruvate (R00200, EC 2.7.1.40). Catalysed by pyruvate kinase: pyk (Bint_0901).

[Threonine biosynthesis, aspartate => homoserine => threonine (module M00018, complete in this genome)]
(1) L-Aspartate => 4-Phospho-L-aspartate. ATP + L-Aspartate <=> ADP + 4-Phospho-L-aspartate (R00480, EC 2.7.2.4). Catalysed by aspartate kinase: Bint_2860.
(2) 4-Phospho-L-aspartate => L-Aspartate 4-semialdehyde. L-Aspartate 4-semialdehyde + Orthophosphate + NADP+ <=> 4-Phospho-L-aspartate + NADPH + H+ (R02291, EC 1.2.1.11). Catalysed by aspartate-semialdehyde dehydrogenase: asd (Bint_0176).
(3) L-Aspartate 4-semialdehyde => L-Homoserine. L-Homoserine + NAD+ <=> L-Aspartate 4-semialdehyde + NADH + H+ (R01773, EC 1.1.1.3). Catalysed by homoserine dehydrogenase: Bint_1349. Alternatively: L-Homoserine + NADP+ <=> L-Aspartate 4-semialdehyde + NADPH + H+ (R01775, EC 1.1.1.3). Catalysed by homoserine dehydrogenase: Bint_1349.
(4) L-Homoserine => O-Phospho-L-homoserine. ATP + L-Homoserine <=> ADP + O-Phospho-L-homoserine (R01771, EC 2.7.1.39). Catalysed by homoserine kinase: thrB (Bint_1670).
(5) O-Phospho-L-homoserine => L-Threonine. O-Phospho-L-homoserine + H2O <=> L-Threonine + Orthophosphate (R01466, EC 4.2.3.1). Catalysed by threonine synthase: thrC (Bint_1671).

[Ornithine biosynthesis, glutamate => ornithine (module M00028, complete in this genome)]
(1) L-Glutamate => N-Acetyl-L-glutamate. Acetyl-CoA + L-Glutamate <=> CoA + N-Acetyl-L-glutamate (R00259, EC 2.3.1.1). Catalysed by glutamate N-acetyltransferase / amino-acid N-acetyltransferase: Bint_1625, argJ (Bint_2874).
(2) N-Acetyl-L-glutamate => N-Acetyl-L-glutamate 5-phosphate. ATP + N-Acetyl-L-glutamate <=> ADP + N-Acetyl-L-glutamate 5-phosphate (R02649, EC 2.7.2.8). Catalysed by acetylglutamate kinase: argB (Bint_1626).
(3) N-Acetyl-L-glutamate 5-phosphate => N-Acetyl-L-glutamate 5-semialdehyde. N-Acetyl-L-glutamate 5-semialdehyde + Orthophosphate + NADP+ <=> N-Acetyl-L-glutamate 5-phosphate + NADPH + H+ (R03443, EC 1.2.1.38). Catalysed by N-acetyl-gamma-glutamyl-phosphate reductase: argC (Bint_1624).
(4) N-Acetyl-L-glutamate 5-semialdehyde => N-Acetylornithine. N-Acetylornithine + 2-Oxoglutarate <=> N-Acetyl-L-glutamate 5-semialdehyde + L-Glutamate (R02283, EC 2.6.1.11). Catalysed by acetylornithine/N-succinyldiaminopimelate aminotransferase: argD (Bint_1627).
(5) N-Acetylornithine => L-Ornithine. N-Acetylornithine + L-Glutamate <=> L-Ornithine + N-Acetyl-L-glutamate (R02282, EC 2.3.1.35). Catalysed by glutamate N-acetyltransferase / amino-acid N-acetyltransferase: Bint_1625, argJ.

[Pentose phosphate pathway, non-oxidative phase, fructose-6P => ribose-5P (module M00007, complete in this genome)]
(1) D-Fructose 6-phosphate + D-Glyceraldehyde 3-phosphate <=> D-Erythrose 4-phosphate + D-Xylulose 5-phosphate (R01067, EC 2.2.1.1). Catalysed by transketolase: tkt' (Bint_1908), tkt (Bint_1909).
(2) D-Erythrose 4-phosphate + D-Fructose 6-phosphate <=> Sedoheptulose 7-phosphate + D-Glyceraldehyde 3-phosphate. Sedoheptulose 7-phosphate + D-Glyceraldehyde 3-phosphate <=> D-Erythrose 4-phosphate + D-Fructose 6-phosphate (R08575, EC 2.2.1.2). Catalysed by transaldolase: Bint_2736.
(3) Sedoheptulose 7-phosphate + D-Glyceraldehyde 3-phosphate <=> D-Ribose 5-phosphate + D-Xylulose 5-phosphate (R01641, EC 2.2.1.1). Catalysed by transketolase: tkt', tkt.
(4) D-Xylulose 5-phosphate <=> D-Ribulose 5-phosphate. D-Ribulose 5-phosphate <=> D-Xylulose 5-phosphate (R01529, EC 5.1.3.1). Catalysed by ribulose-phosphate 3-epimerase: rpe (Bint_0890).
(5) D-Ribulose 5-phosphate <=> D-Ribose 5-phosphate. D-Ribose 5-phosphate <=> D-Ribulose 5-phosphate (R01056, EC 5.3.1.6). Catalysed by ribose 5-phosphate isomerase B: rplB (Bint_2069).

[Citrate cycle, first carbon oxidation, oxaloacetate => 2-oxoglutarate (module M00010, complete in this genome)]
(1) Oxaloacetate + Acetyl-CoA => Citrate. Citrate + CoA <=> Acetyl-CoA + H2O + Oxaloacetate (R00351, EC 2.3.3.1, 2.3.3.5). Catalysed by citrate synthase: Bint_1256.
(2) Citrate => Isocitrate. Citrate <=> cis-Aconitate + H2O (R01325, EC 4.2.1.3). Catalysed by aconitate hydratase: Bint_1258. Then: Isocitrate <=> cis-Aconitate + H2O (R01900, EC 4.2.1.3). Catalysed by aconitate hydratase: Bint_1258. Alternatively: Citrate <=> Isocitrate (R01324, EC 4.2.1.3). Catalysed by aconitate hydratase: Bint_1258.
(3) Isocitrate => 2-Oxoglutarate. Isocitrate + NADP+ <=> Oxalosuccinate + NADPH + H+ (R01899, EC 1.1.1.42). Catalysed by isocitrate dehydrogenase: Bint_1257. Then: Oxalosuccinate <=> 2-Oxoglutarate + CO2 (R00268, EC 1.1.1.42). Catalysed by isocitrate dehydrogenase: Bint_1257. Alternatively: Isocitrate + NADP+ <=> 2-Oxoglutarate + CO2 + NADPH + H+ (R00267, EC 1.1.1.42). Catalysed by isocitrate dehydrogenase: Bint_1257.

[Proline biosynthesis, glutamate => proline (module M00015, complete in this genome)]
(1) L-Glutamate => L-Glutamyl 5-phosphate. ATP + L-Glutamate <=> ADP + L-Glutamyl 5-phosphate (R00239, EC 2.7.2.11). Catalysed by glutamate 5-kinase: proB (Bint_1080).
(2) L-Glutamyl 5-phosphate => L-Glutamate 5-semialdehyde. L-Glutamate 5-semialdehyde + Orthophosphate + NADP+ <=> L-Glutamyl 5-phosphate + NADPH + H+ (R03313, EC 1.2.1.41). Catalysed by glutamate-5-semialdehyde dehydrogenase: proA (Bint_2099).
(3) L-Glutamate 5-semialdehyde => (S)-1-Pyrroline-5-carboxylate. L-Glutamate 5-semialdehyde <=> (S)-1-Pyrroline-5-carboxylate + H2O (R03314). Non-enzymatic.
(4) (S)-1-Pyrroline-5-carboxylate => L-Proline. L-Proline + NADP+ <=> (S)-1-Pyrroline-5-carboxylate + NADPH + H+ (R01251, EC 1.5.1.2). Catalysed by pyrroline-5-carboxylate reductase: proC (Bint_1077).

[Arginine biosynthesis, ornithine => arginine (module M00844, complete in this genome)]
(1) Carbamoyl phosphate + L-Ornithine => L-Citrulline. Carbamoyl phosphate + L-Ornithine <=> Orthophosphate + L-Citrulline (R01398, EC 2.1.3.3). Catalysed by ornithine carbamoyltransferase: argF (Bint_2567).
(2) L-Citrulline + L-Aspartate => N-(L-Arginino)succinate. ATP + L-Citrulline + L-Aspartate <=> AMP + Diphosphate + N-(L-Arginino)succinate (R01954, EC 6.3.4.5). Catalysed by argininosuccinate synthase: argH (Bint_2566).
(3) N-(L-Arginino)succinate => L-Arginine + Fumarate. N-(L-Arginino)succinate <=> Fumarate + L-Arginine (R01086, EC 4.3.2.1). Catalysed by argininosuccinate lyase: Bint_2565.

[Cysteine biosynthesis, serine => cysteine (module M00021, complete in this genome)]
(1) L-Serine => O-Acetyl-L-serine. L-Serine + Acetyl-CoA <=> O-Acetyl-L-serine + CoA (R00586, EC 2.3.1.30). Catalysed by serine O-acetyltransferase: Bint_1391.
(2) O-Acetyl-L-serine + Hydrogen sulfide => L-Cysteine. O-Acetyl-L-serine + Hydrogen sulfide <=> L-Cysteine + Acetate (R00897, EC 2.5.1.47). Catalysed by cysteine synthase: cysK (Bint_1390).

[Lysine biosynthesis, acetyl-DAP pathway, aspartate => lysine (module M00525, partly present)]
(1) L-Aspartate => 4-Phospho-L-aspartate. Reaction R00480 (Bint_2860), as in step 1 of module M00018.
(2) 4-Phospho-L-aspartate => L-Aspartate 4-semialdehyde. Reaction R02291 (asd), as in step 2 of module M00018.
(3) L-Aspartate 4-semialdehyde => (2S,4S)-4-Hydroxy-2,3,4,5-tetrahydrodipicolinate. L-Aspartate 4-semialdehyde + Pyruvate <=> (2S,4S)-4-Hydroxy-2,3,4,5-tetrahydrodipicolinate + H2O (R10147, EC 4.3.3.7). Catalysed by 4-hydroxy-tetrahydrodipicolinate synthase: dapA (Bint_0464).
(4) (2S,4S)-4-Hydroxy-2,3,4,5-tetrahydrodipicolinate => 2,3,4,5-Tetrahydrodipicolinate. 2,3,4,5-Tetrahydrodipicolinate + NAD+ + H2O <=> (2S,4S)-4-Hydroxy-2,3,4,5-tetrahydrodipicolinate + NADH + H+ (R04198, EC 1.17.1.8). Catalysed by 4-hydroxy-tetrahydrodipicolinate reductase: dapB (Bint_0465). Alternatively: 2,3,4,5-Tetrahydrodipicolinate + NADP+ + H2O <=> (2S,4S)-4-Hydroxy-2,3,4,5-tetrahydrodipicolinate + NADPH + H+ (R04199, EC 1.17.1.8). Catalysed by 4-hydroxy-tetrahydrodipicolinate reductase: dapB.
(5) 2,3,4,5-Tetrahydrodipicolinate => N-Acetyl-L-2-amino-6-oxopimelate. 2,3,4,5-Tetrahydrodipicolinate + Acetyl-CoA + H2O <=> N-Acetyl-L-2-amino-6-oxopimelate + CoA (R04364, EC 2.3.1.89). Catalysed by tetrahydrodipicolinate N-acetyltransferase: ykuQ (Bint_0466).
(6) N-Acetyl-L-2-amino-6-oxopimelate => N6-Acetyl-LL-2,6-diaminoheptanedioate. N6-Acetyl-LL-2,6-diaminoheptanedioate + 2-Oxoglutarate <=> N-Acetyl-L-2-amino-6-oxopimelate + L-Glutamate (R04467, EC 2.6.1.-). Catalysed by aminotransferase: patA (Bint_0467).
(7) N6-Acetyl-LL-2,6-diaminoheptanedioate => LL-2,6-Diaminoheptanedioate. Reaction R02733. No gene is listed for this step.
(8) LL-2,6-Diaminoheptanedioate <=> meso-2,6-Diaminoheptanedioate (R02735, EC 5.1.1.7). Catalysed by diaminopimelate epimerase: dapF (Bint_0942).
(9) meso-2,6-Diaminoheptanedioate => L-Lysine. meso-2,6-Diaminoheptanedioate <=> L-Lysine + CO2 (R00451, EC 4.1.1.20). Catalysed by diaminopimelate decarboxylase: lysA (Bint_0922).

[Valine/isoleucine biosynthesis, pyruvate => valine / 2-oxobutanoate => isoleucine (module M00019, partly present)]
(1) Pyruvate => (S)-2-Acetolactate. (S)-2-Acetolactate + CO2 <=> 2 Pyruvate (R00226, EC 2.2.1.6). Catalysed by acetolactate synthase I/II/III large subunit: Bint_1447, Bint_2080; acetolactate synthase I/III small subunit: Bint_2079.
(2) (S)-2-Acetolactate <=> 3-Hydroxy-3-methyl-2-oxobutanoic acid (R05071, EC 1.1.1.86). Catalysed by ketol-acid reductoisomerase: ilvC (Bint_2078).
(3) 3-Hydroxy-3-methyl-2-oxobutanoic acid => (R)-2,3-Dihydroxy-3-methylbutanoate. (R)-2,3-Dihydroxy-3-methylbutanoate + NADP+ <=> 3-Hydroxy-3-methyl-2-oxobutanoic acid + NADPH + H+ (R04440, EC 1.1.1.86). Catalysed by ketol-acid reductoisomerase: ilvC.
Alternative to steps 2-3: (S)-2-Acetolactate => (R)-2,3-Dihydroxy-3-methylbutanoate. (R)-2,3-Dihydroxy-3-methylbutanoate + NADP+ <=> (S)-2-Acetolactate + NADPH + H+ (R04439, EC 1.1.1.86). Catalysed by ketol-acid reductoisomerase: ilvC.
(4) (R)-2,3-Dihydroxy-3-methylbutanoate => 3-Methyl-2-oxobutanoic acid. (R)-2,3-Dihydroxy-3-methylbutanoate <=> 3-Methyl-2-oxobutanoic acid + H2O (R04441, EC 4.2.1.9). Catalysed by dihydroxy-acid dehydratase: livD (Bint_1862).
(5) 3-Methyl-2-oxobutanoic acid <=> L-Valine. Reaction R01214. No gene is listed for this step.
(6) New starting compound: 2-Oxobutanoate => (S)-2-Aceto-2-hydroxybutanoate. Pyruvate + 2-Oxobutanoate <=> (S)-2-Aceto-2-hydroxybutanoate + CO2 (R08648, EC 2.2.1.6). Catalysed by acetolactate synthase I/II/III large subunit: Bint_1447, Bint_2080; acetolactate synthase I/III small subunit: Bint_2079.
(7) (S)-2-Aceto-2-hydroxybutanoate <=> (R)-3-Hydroxy-3-methyl-2-oxopentanoate (R05069, EC 1.1.1.86). Catalysed by ketol-acid reductoisomerase: ilvC.
(8) (R)-3-Hydroxy-3-methyl-2-oxopentanoate => (R)-2,3-Dihydroxy-3-methylpentanoate. (R)-2,3-Dihydroxy-3-methylpentanoate + NADP+ <=> (R)-3-Hydroxy-3-methyl-2-oxopentanoate + NADPH + H+ (R05068, EC 1.1.1.86). Catalysed by ketol-acid reductoisomerase: ilvC.
(9) (R)-2,3-Dihydroxy-3-methylpentanoate => (S)-3-Methyl-2-oxopentanoic acid. (R)-2,3-Dihydroxy-3-methylpentanoate <=> (S)-3-Methyl-2-oxopentanoic acid + H2O (R05070, EC 4.2.1.9). Catalysed by dihydroxy-acid dehydratase: livD.
(10) (S)-3-Methyl-2-oxopentanoic acid <=> L-Isoleucine. Reaction R02199. No gene is listed for this step.

[Methionine biosynthesis, aspartate => homoserine => methionine (module M00017, partly present)]
(1) L-Aspartate => 4-Phospho-L-aspartate. Reaction R00480 (Bint_2860), as in step 1 of module M00018.
(2) 4-Phospho-L-aspartate => L-Aspartate 4-semialdehyde. Reaction R02291 (asd), as in step 2 of module M00018.
(3) L-Aspartate 4-semialdehyde => L-Homoserine. Reaction R01773 (Bint_1349), as in step 3 of module M00018. Alternatively: Reaction R01775 (Bint_1349), as in step 3 of module M00018.
(4) L-Homoserine => O-Succinyl-L-homoserine. Succinyl-CoA + L-Homoserine <=> CoA + O-Succinyl-L-homoserine (R01777, EC 2.3.1.46). Catalysed by homoserine O-acetyltransferase/O-succinyltransferase: Bint_0320.
(5) O-Succinyl-L-homoserine => L-Cystathionine. Reaction R03260. No gene is listed for this step.
(6) From the product of step 3: L-Homoserine => O-Phospho-L-homoserine. Reaction R01771 (thrB), as in step 4 of module M00018.
(7) O-Phospho-L-homoserine => L-Cystathionine. Reaction R13363. No gene is listed for this step.
(8) L-Cystathionine => L-Homocysteine. L-Cystathionine + H2O <=> L-Homocysteine + Ammonia + Pyruvate (R01286, EC 4.4.1.13). Catalysed by cysteine-S-conjugate beta-lyase: malY (Bint_1708), Bint_2276.
(9) L-Homocysteine => L-Methionine. 5-Methyltetrahydrofolate + L-Homocysteine <=> Tetrahydrofolate + L-Methionine (R00946, EC 2.1.1.13). Catalysed by 5-methyltetrahydrofolate--homocysteine methyltransferase: Bint_1462, metH (Bint_1463).

[Shikimate pathway, phosphoenolpyruvate + erythrose-4P => chorismate (module M00022, partly present)]
(1) Phosphoenolpyruvate + D-Erythrose 4-phosphate => 2-Dehydro-3-deoxy-D-arabino-heptonate 7-phosphate. Phosphoenolpyruvate + D-Erythrose 4-phosphate + H2O <=> 2-Dehydro-3-deoxy-D-arabino-heptonate 7-phosphate + Orthophosphate (R01826, EC 2.5.1.54). Catalysed by 3-deoxy-7-phosphoheptulonate synthase: Bint_1236, aroF (Bint_2271).
(2) 2-Dehydro-3-deoxy-D-arabino-heptonate 7-phosphate => 3-Dehydroquinate. 2-Dehydro-3-deoxy-D-arabino-heptonate 7-phosphate <=> 3-Dehydroquinate + Orthophosphate (R03083, EC 4.2.3.4). Catalysed by 3-dehydroquinate synthase: aroB (Bint_0780).
(3) 3-Dehydroquinate => 3-Dehydroshikimate. 3-Dehydroquinate <=> 3-Dehydroshikimate + H2O (R03084, EC 4.2.1.10). Catalysed by 3-dehydroquinate dehydratase I: aroD (Bint_0676); 3-dehydroquinate dehydratase II: aroQ (Bint_1677).
(4) 3-Dehydroshikimate => Shikimate. Reaction R02413. No gene is listed for this step.
(5) Shikimate => Shikimate 3-phosphate. ATP + Shikimate <=> ADP + Shikimate 3-phosphate (R02412, EC 2.7.1.71). Catalysed by shikimate kinase: aroK (Bint_2242).
(6) Shikimate 3-phosphate => 5-O-(1-Carboxyvinyl)-3-phosphoshikimate. Phosphoenolpyruvate + Shikimate 3-phosphate <=> Orthophosphate + 5-O-(1-Carboxyvinyl)-3-phosphoshikimate (R03460, EC 2.5.1.19). Catalysed by 3-phosphoshikimate 1-carboxyvinyltransferase: aroA (Bint_1043).
(7) 5-O-(1-Carboxyvinyl)-3-phosphoshikimate => Chorismate. 5-O-(1-Carboxyvinyl)-3-phosphoshikimate <=> Chorismate + Orthophosphate (R01714, EC 4.2.3.5). Catalysed by chorismate synthase: aroC (Bint_0442).

[Tyrosine biosynthesis, chorismate => HPP => tyrosine (module M00025, partly present)]
(1) Chorismate <=> Prephenate (R01715, EC 5.4.99.5). Catalysed by chorismate mutase / prephenate dehydratase: pheA (Bint_2243).
(2) Prephenate => 3-(4-Hydroxyphenyl)pyruvate. Prephenate + NAD+ <=> 3-(4-Hydroxyphenyl)pyruvate + CO2 + NADH + H+ (R01728, EC 1.3.1.12). Catalysed by prephenate dehydrogenase: tyrC (Bint_1668).
(3) 3-(4-Hydroxyphenyl)pyruvate => L-Tyrosine. L-Tyrosine + 2-Oxoglutarate <=> 3-(4-Hydroxyphenyl)pyruvate + L-Glutamate (R00734, EC 2.6.1.1, 2.6.1.9). Catalysed by aspartate aminotransferase: Bint_0909, aspC (Bint_0910); histidinol-phosphate aminotransferase: Bint_2630, hisC.

[Isoleucine biosynthesis, pyruvate => 2-oxobutanoate (module M00535, partly present)]
(1) Pyruvate => (R)-2-Methylmalate. Reaction R07399. No gene is listed for this step.
(2) (R)-2-Methylmalate => 2-Methylmaleate. (R)-2-Methylmalate <=> 2-Methylmaleate + H2O (R03896, EC 4.2.1.35). Catalysed by 3-isopropylmalate/(R)-2-methylmalate dehydratase large subunit: leuC (Bint_2075); 3-isopropylmalate/(R)-2-methylmalate dehydratase small subunit: leuD (Bint_2074).
(3) 2-Methylmaleate => D-erythro-3-Methylmalate. 2-Methylmaleate + H2O <=> D-erythro-3-Methylmalate (R03898, EC 4.2.1.35). Catalysed by 3-isopropylmalate/(R)-2-methylmalate dehydratase large subunit: leuC; 3-isopropylmalate/(R)-2-methylmalate dehydratase small subunit: leuD.
(4) D-erythro-3-Methylmalate => 2-Oxobutanoate. 2-Oxobutanoate + CO2 + NADH + H+ <=> D-erythro-3-Methylmalate + NAD+ (R00994, EC 1.1.1.85). Catalysed by 3-isopropylmalate dehydrogenase: leuB (Bint_2073).

[Serine biosynthesis, glycerate-3P => serine (module M00020, partly present)]
(1) 3-Phospho-D-glycerate <=> 3-Phosphonooxypyruvate. 3-Phospho-D-glycerate + NAD+ <=> 3-Phosphonooxypyruvate + NADH + H+ (R01513, EC 1.1.1.95). Catalysed by D-3-phosphoglycerate dehydrogenase / 2-oxoglutarate reductase: serA (Bint_1254).
(2) 3-Phosphonooxypyruvate <=> O-Phospho-L-serine. Reaction R04173. No gene is listed for this step.
(3) O-Phospho-L-serine => L-Serine. O-Phospho-L-serine + H2O <=> L-Serine + Orthophosphate (R00582, EC 3.1.3.3). Catalysed by phosphoserine phosphatase: serB (Bint_1255).

[Formaldehyde assimilation, ribulose monophosphate pathway (module M00345, partly present)]
(1) D-Ribulose 5-phosphate + Formaldehyde <=> D-arabino-Hex-3-ulose 6-phosphate. Reaction R05338. No gene is listed for this step.
(2) D-arabino-Hex-3-ulose 6-phosphate <=> D-Fructose 6-phosphate. Reaction R05339. No gene is listed for this step.
(3) D-Fructose 6-phosphate <=> D-Fructose 1,6-bisphosphate. ATP + D-Fructose 6-phosphate <=> ADP + D-Fructose 1,6-bisphosphate (R00756, EC 2.7.1.11). Catalysed by 6-phosphofructokinase 1: pfkA (Bint_0684).
(4) D-Fructose 1,6-bisphosphate <=> D-Glyceraldehyde 3-phosphate. D-Fructose 1,6-bisphosphate <=> Glycerone phosphate + D-Glyceraldehyde 3-phosphate (R01068, EC 4.1.2.13). Catalysed by fructose-bisphosphate aldolase, class II: Bint_1785.

[Further reactions]
N-Succinyl-2-L-amino-6-oxoheptanedioate => N-Succinyl-LL-2,6-diaminoheptanedioate. N-Succinyl-LL-2,6-diaminoheptanedioate + 2-Oxoglutarate <=> N-Succinyl-2-L-amino-6-oxoheptanedioate + L-Glutamate (R04475, EC 2.6.1.17). Catalysed by acetylornithine/N-succinyldiaminopimelate aminotransferase: argD.
L-Methionine => S-Adenosyl-L-methionine. Orthophosphate + Diphosphate + S-Adenosyl-L-methionine <=> ATP + L-Methionine + H2O (R00177, EC 2.5.1.6). Catalysed by S-adenosylmethionine synthetase: metK (Bint_2255).
S-Adenosyl-L-homocysteine => S-Ribosyl-L-homocysteine. S-Adenosyl-L-homocysteine + H2O <=> S-Ribosyl-L-homocysteine + Adenine (R00194, EC 3.2.2.9). Catalysed by adenosylhomocysteine nucleosidase: Bint_0851.
Indoleglycerol phosphate => L-Tryptophan. L-Serine + Indoleglycerol phosphate <=> L-Tryptophan + D-Glyceraldehyde 3-phosphate + H2O (R02722, EC 4.2.1.20). Catalysed by tryptophan synthase beta chain: trpB (Bint_1844).
L-Arginine => L-Ornithine + Urea. L-Arginine + H2O <=> L-Ornithine + Urea (R00551, EC 3.5.3.1). Catalysed by arginase: rocF (Bint_2746).
Prephenate => Phenylpyruvate. Prephenate <=> Phenylpyruvate + H2O + CO2 (R01373, EC 4.2.1.51). Catalysed by chorismate mutase / prephenate dehydratase: pheA.
Phenylpyruvate => L-Phenylalanine. L-Phenylalanine + 2-Oxoglutarate <=> Phenylpyruvate + L-Glutamate (R00694, EC 2.6.1.1, 2.6.1.9). Catalysed by aspartate aminotransferase: Bint_0909, aspC; histidinol-phosphate aminotransferase: Bint_2630, hisC.
L-Arogenate => L-Phenylalanine. L-Arogenate <=> L-Phenylalanine + H2O + CO2 (R00691, EC 4.2.1.51). Catalysed by chorismate mutase / prephenate dehydratase: pheA.
D-Ribose 5-phosphate => 5-Phospho-alpha-D-ribose 1-diphosphate. ATP + D-Ribose 5-phosphate <=> AMP + 5-Phospho-alpha-D-ribose 1-diphosphate (R01049, EC 2.7.6.1). Catalysed by ribose-phosphate pyrophosphokinase: Bint_0719.
Pyruvate => Oxaloacetate. ATP + Pyruvate + HCO3- <=> ADP + Orthophosphate + Oxaloacetate (R00344, EC 6.4.1.1). Catalysed by pyruvate carboxylase subunit B: Bint_1368.
3-Methyl-2-oxobutanoic acid => alpha-Isopropylmalate. alpha-Isopropylmalate + CoA <=> Acetyl-CoA + 3-Methyl-2-oxobutanoic acid + H2O (R01213, EC 2.3.3.13). Catalysed by 2-isopropylmalate synthase: leuA (Bint_2077).
alpha-Isopropylmalate => (2R,3S)-3-Isopropylmalate. (2R,3S)-3-Isopropylmalate <=> alpha-Isopropylmalate (R10170, EC 4.2.1.33). Catalysed by 3-isopropylmalate/(R)-2-methylmalate dehydratase large subunit: leuC; 3-isopropylmalate/(R)-2-methylmalate dehydratase small subunit: leuD.
(2R,3S)-3-Isopropylmalate => 4-Methyl-2-oxopentanoate. (2R,3S)-3-Isopropylmalate + NAD+ <=> 4-Methyl-2-oxopentanoate + CO2 + NADH + H+ (R10052, EC 1.1.1.85). Catalysed by 3-isopropylmalate dehydrogenase: leuB.
L-Aspartate <=> Oxaloacetate. L-Aspartate + 2-Oxoglutarate <=> Oxaloacetate + L-Glutamate (R00355, EC 2.6.1.1). Catalysed by aspartate aminotransferase: Bint_0909, aspC.
L-Glutamate => L-Glutamine. ATP + L-Glutamate + Ammonia <=> ADP + Orthophosphate + L-Glutamine (R00253, EC 6.3.1.2). Catalysed by glutamine synthetase: Bint_1495.
L-Glutamine => L-Glutamate. 2 L-Glutamate + NADP+ <=> L-Glutamine + 2-Oxoglutarate + NADPH + H+ (R00114, EC 1.4.1.13). Catalysed by glutamate synthase (NADPH) small chain: Bint_0629.
L-Threonine <=> Glycine. L-Threonine <=> Glycine + Acetaldehyde (R00751, EC 4.1.2.48). Catalysed by threonine aldolase: Bint_1561.
Glycine <=> L-Serine. 5,10-Methylenetetrahydrofolate + Glycine + H2O <=> Tetrahydrofolate + L-Serine (R00945, EC 2.1.2.1). Catalysed by glycine hydroxymethyltransferase: glyA (Bint_2291).
L-Serine => Pyruvate. L-Serine <=> Pyruvate + Ammonia (R00220, EC 4.3.1.17). Catalysed by L-serine dehydratase: sdaA (Bint_2406), sdaB (Bint_2407).
(S)-1-Pyrroline-5-carboxylate => L-Proline. L-Proline + NAD+ <=> (S)-1-Pyrroline-5-carboxylate + NADH + H+ (R01248, EC 1.5.1.2). Catalysed by pyrroline-5-carboxylate reductase: proC.
O-Phospho-L-serine => L-Cysteine. O-Phospho-L-serine + Hydrogen sulfide <=> L-Cysteine + Orthophosphate (R07274, EC 2.5.1.47). Catalysed by cysteine synthase: cysK.
L-Histidinol => L-Histidine. L-Histidinol + 2 NAD+ + H2O <=> L-Histidine + 2 NADH + 2 H+ (R01158, EC 1.1.1.23). Catalysed by histidinol dehydrogenase: hisD.

[Modules complete in this genome]
Cysteine biosynthesis, serine => cysteine (M00021)
Histidine biosynthesis, PRPP => histidine (M00026)
Ornithine biosynthesis, glutamate => ornithine (M00028)
Citrate cycle, first carbon oxidation, oxaloacetate => 2-oxoglutarate (M00010)
Glycolysis, core module involving three-carbon compounds (M00002)
PRPP biosynthesis, ribose-5P => PRPP (M00005)
Pentose phosphate pathway, non-oxidative phase, fructose-6P => ribose-5P (M00007)
Proline biosynthesis, glutamate => proline (M00015)
Threonine biosynthesis, aspartate => homoserine => threonine (M00018)
Leucine biosynthesis, 2-oxoisovalerate => 2-oxoisocaproate (M00432)
Arginine biosynthesis, ornithine => arginine (M00844)
